4-nitrophenol degradation II in Nostoc punctiforme
Subsystem of Nostoc-punctiforme (paromita98/RECONSTRUCTION-OF-GENOME-SCALE-METABOLIC-MODEL), a genome-scale metabolic model of Nostoc punctiforme. It holds 3 reactions and 3 genes.

1. 3-oxoadipate:NAD+ oxidoreductase, EC 1.3.1.32
   H+ + NADH + Maleylacetate -> NAD + 3-Oxoadipate  (cytosol)
   Genes: NC_010628_1_1438454_1439893 or NC_010628_1_5750483_5749086 or NC_010628_1_6551377_6552798

2. 3-oxoadipate:NADP+ oxidoreductase, EC 1.3.1.32
   H+ + NADPH + Maleylacetate -> NADP + 3-Oxoadipate  (cytosol)
   Genes: NC_010628_1_1438454_1439893 or NC_010628_1_5750483_5749086 or NC_010628_1_6551377_6552798

3. maleylacetate reductase, EC 1.3.1.32
   H+ + NADH + 5-Methylmaleylacetate -> NAD + 2-Methyl-3-oxoadipate  (cytosol)
   Genes: NC_010628_1_1438454_1439893 or NC_010628_1_5750483_5749086 or NC_010628_1_6551377_6552798